One subsystem of Path2Models BMID000000141449, a genome-scale metabolic model of Thioalkalivibrio sp. (strain HL-EbGR7): 11 reactions and 11 genes.
The model assigns no subsystems; reactions are grouped by the KEGG pathway of their KEGG reaction, so a group may be only a fragment of its pathway. Arrows are two-way because the pipeline did not curate directions.

1. ATP:FMN adenylyltransferase, EC 2.7.7.2
   H(+) + ATP + flavin mononucleotide <=> diphosphate(3-) + FAD  (intracellular)
   Genes: Tgr7_3215 or MetaCyc_GH5B_3265_MONOMER
   KEGG R00161

2. GTP 7,8-8,9-dihydrolase (diphosphate-forming), EC 3.5.4.25
   3 H2O + GTP <=> 2 H(+) + diphosphate(3-) + formate + 2,5-diamino-4-hydroxy-6-(5-phosphonatoribosylamino)pyrimidine(3-)  (intracellular)
   Genes: Tgr7_1561 or MetaCyc_GH5B_336_MONOMER or MetaCyc_GH5B_1586_MONOMER
   KEGG R00425

3. 2,5-Diamino-6-hydroxy-4-(5-phosphoribosylamino)-pyrimidine 2-aminohydrolase, EC 3.5.4.26
   H(+) + H2O + 2,5-diamino-4-hydroxy-6-(5-phosphonatoribosylamino)pyrimidine(3-) <=> NH4(+) + 5-amino-6-(5-phospho-D-ribosylamino)uracil  (intracellular)
   Genes: Tgr7_1559 or MetaCyc_GH5B_1584_MONOMER
   KEGG R03459

4. 5-amino-6-(5-phosphoribitylamino)uracil:NADP+ 1'-oxidoreductase, EC 1.1.1.193
   H(+) + 5-amino-6-(5-phospho-D-ribosylamino)uracil + NADPH <=> 5-amino-6-(5-phospho-D-ribitylamino)uracil + NADP(+)  (intracellular)
   Genes: Tgr7_1559 or MetaCyc_GH5B_1584_MONOMER
   KEGG R03458

5. R07280, EC 3.1.3.-
   5-amino-6-(D-ribitylamino)uracil + phosphate <=> 5-amino-6-(5-phospho-D-ribitylamino)uracil + H2O  (intracellular)
   KEGG R07280

6. D-ribulose 5-phosphate formate-lyase (L-3,4-dihydroxybutan-2-one 4-phosphate-forming), EC 4.1.99.12
   H(+) + 1-deoxy-L-glycero-tetrulose 4-phosphate + formate <=> D-ribulose 5-phosphate(2-)  (intracellular)
   Genes: Tgr7_1561 or MetaCyc_GH5B_1586_MONOMER
   KEGG R07281

7. ATP:riboflavin 5'-phosphotransferase, EC 2.7.1.26
   H(+) + flavin mononucleotide + ADP <=> riboflavin + ATP  (intracellular)
   Genes: Tgr7_3215 or MetaCyc_GH5B_3265_MONOMER
   KEGG R00549

8. 6,7-Dimethyl-8-(1-D-ribityl)lumazine:6,7-dimethyl-8-(1-D-ribityl)lumazine 2,3-butanediyltransferase, EC 2.5.1.9
   H(+) + riboflavin + 5-amino-6-(D-ribitylamino)uracil <=> H(+) + 2 6,7-dimethyl-8-(1-D-ribityl)lumazine  (intracellular)
   Genes: Tgr7_1560 or MetaCyc_GH5B_1585_MONOMER or MetaCyc_GH5B_1587_MONOMER
   KEGG R00066

9. 5-amino-6-(D-ribitylamino)uracil butanedionetransferase, EC 2.5.1.78, 2.5.1.9
   H(+) + 6,7-dimethyl-8-(1-D-ribityl)lumazine + 2 H2O + phosphate <=> H(+) + 1-deoxy-L-glycero-tetrulose 4-phosphate + 5-amino-6-(D-ribitylamino)uracil  (intracellular)
   Genes: Tgr7_1562 or MetaCyc_GH5B_1587_MONOMER
   KEGG R04457

10. CTP:riboflavin 5'-phosphotransferase, EC 2.7.1.161
   H(+) + CDP + flavin mononucleotide <=> riboflavin + CTP(3-)  (intracellular)
   Genes: Tgr7_3215
   KEGG R08574

11. GTP 8,9-hydrolase (phosphate-forming), EC 3.5.4.29
   3 H2O + GTP <=> 2 H(+) + 2-amino-5-formylamino-6-(1-D-ribosylamino)pyrimidin-4(3H)-one 5'-phosphate + 2 phosphate  (intracellular)
   Genes: MetaCyc_GH5B_336_MONOMER
   KEGG R07306

Genes: Tgr7_1561, MetaCyc_GH5B_1586_MONOMER, Tgr7_3215, MetaCyc_GH5B_3265_MONOMER, MetaCyc_GH5B_336_MONOMER, Tgr7_1559, MetaCyc_GH5B_1584_MONOMER, Tgr7_1562, MetaCyc_GH5B_1587_MONOMER, Tgr7_1560, MetaCyc_GH5B_1585_MONOMER

Subsystem: Riboflavin metabolism